Caprolactam degradation in Anaeromyxobacter dehalogenans (strain 2CP-1 / ATCC BAA-258)
Subsystem of Path2Models BMID000000140385, a genome-scale metabolic model of Anaeromyxobacter dehalogenans (strain 2CP-1 / ATCC BAA-258). It holds 2 reactions and 3 genes.
The model assigns no subsystems; reactions are grouped by the KEGG pathway of their KEGG reaction, so a group may be only a fragment of its pathway. Arrows are two-way because the pipeline did not curate directions.

- H(+) + NADH(2-) + 3-oxoadipyl-CoA(5-) <-> 3-hydroxyadipyl-CoA + NAD(+) in the intracellular. (S)-3-hydroxyacyl-CoA:NAD+ oxidoreductase (EC 1.1.1.157, 1.1.1.35), encoded by A2cp1_2279 or A2cp1_0437 or MetaCyc_GH35_390_MONOMER. KEGG R06941.
- H2O + 2,3-didehydroadipoyl-CoA <-> 3-hydroxyadipyl-CoA in the intracellular. (3S)-3-hydroxyacyl-CoA hydro-lyase (EC 4.2.1.17), encoded by A2cp1_0437. KEGG R06942.

Genes: A2cp1_2279, A2cp1_0437, MetaCyc_GH35_390_MONOMER